One carbon pool by folate in Saccharomyces cerevisiae S288C
Subsystem of Model Exported from COBRA Toolbox (hongzhonglu/yeast_GEM_multi_omics_analysis), a genome-scale metabolic model of Saccharomyces cerevisiae S288C. It holds 12 reactions and 10 genes.

1. 5,10-methylenetetrahydrofolate reductase (NADPH)
   5,10-methylenetetrahydrofolate + H+ + NADPH -> 5-methyltetrahydrofolate + NADP(+)  (cytoplasm)
   Genes: MET13 or MET12
   Note: model.S(601,63) curated (PR #222)

2. methylenetetrahydrofolate dehydrogenase (NADP)
   5,10-methylenetetrahydrofolate + NADP(+) <-> 5,10-methenyl-THF + NADPH  (cytoplasm)
   Genes: ADE3

3. methenyltetrahydrofolate cyclohydrolase
   5,10-methenyl-THF + H2O <-> 10-formyl-THF + H+  (cytoplasm)
   Genes: ADE3

4. formate-tetrahydrofolate ligase
   ATP + formate + THF <-> 10-formyl-THF + ADP + phosphate  (cytoplasm)
   Genes: ADE3

5. 5-formethyltetrahydrofolate cyclo-ligase
   5-formyltetrahydrofolic acid + ATP -> 5,10-methenyl-THF + ADP + phosphate  (cytoplasm)
   Genes: FAU1

6. formate-tetrahydrofolate ligase
   ATP + formate + THF <-> 10-formyl-THF + ADP + phosphate  (cytoplasm)
   Genes: MIS1

7. methenyltetrahydrifikate cyclohydrolase
   5,10-methenyl-THF + H2O <-> 10-formyl-THF + H+  (cytoplasm)
   Genes: MIS1

8. methylenetetrahydrofolate dehydrogenase (NAD)
   5,10-methylenetetrahydrofolate + NAD -> 5,10-methenyl-THF + NADH  (cytoplasm)
   Genes: MTD1

9. methylenetetrahydrofolate dehydrogenase (NADP)
   5,10-methylenetetrahydrofolate + NADP(+) <-> 5,10-methenyl-THF + NADPH  (cytoplasm)
   Genes: MIS1

10. tetrahydrofolate aminomethyltransferase
   5,10-methenyl-THF + H2O -> 5-formyltetrahydrofolic acid + H+  (cytoplasm)
   Genes: GCV3 and GCV1 and LPD1 and GCV2

11. 5-formethyltetrahydrofolate cyclo-ligase
   5-formyltetrahydrofolic acid + ATP -> 5,10-methenyl-THF + ADP + phosphate  (cytoplasm)
   Genes: FAU1

12. 5-formyltetrahydrofolate:10-formyltetrahydrofolate isomerase
   5-formyltetrahydrofolic acid + ATP + H2O -> 10-formyl-THF + ADP + H+ + phosphate  (cytoplasm)
   Genes: FAU1